Microbial metabolism in diverse environments - Pseudalkalibacillus nanhaiensis
KEGG pathway pnh01120
Organism: Pseudalkalibacillus nanhaiensis (Prokaryotes > Bacteria > Bacilli > Pseudalkalibacillus)
Genes are placed on KEGG's reference pathway by orthology. The organism may not use every step.
Only part of this genome's gene assignments is listed here.
Class: Pathway map

Pentose phosphate pathway, non-oxidative phase, fructose-6P => ribose-5P (module M00007, complete in this genome)
1) D-Fructose 6-phosphate + D-Glyceraldehyde 3-phosphate <=> D-Erythrose 4-phosphate + D-Xylulose 5-phosphate (R01067, EC 2.2.1.1). Catalysed by transketolase: tkt (V1497_08875).
2) D-Erythrose 4-phosphate + D-Fructose 6-phosphate <=> Sedoheptulose 7-phosphate + D-Glyceraldehyde 3-phosphate. Sedoheptulose 7-phosphate + D-Glyceraldehyde 3-phosphate <=> D-Erythrose 4-phosphate + D-Fructose 6-phosphate (R08575, EC 2.2.1.2). Catalysed by transaldolase: fsa (V1497_17805).
3) Sedoheptulose 7-phosphate + D-Glyceraldehyde 3-phosphate <=> D-Ribose 5-phosphate + D-Xylulose 5-phosphate (R01641, EC 2.2.1.1). Catalysed by transketolase: tkt.
4) D-Xylulose 5-phosphate <=> D-Ribulose 5-phosphate. D-Ribulose 5-phosphate <=> D-Xylulose 5-phosphate (R01529, EC 5.1.3.1). Catalysed by ribulose-phosphate 3-epimerase: rpe (V1497_08045).
5) D-Ribulose 5-phosphate <=> D-Ribose 5-phosphate. D-Ribose 5-phosphate <=> D-Ribulose 5-phosphate (R01056, EC 5.3.1.6). Catalysed by ribose 5-phosphate isomerase B: rpiB (V1497_17720).

Phosphate acetyltransferase-acetate kinase pathway, acetyl-CoA => acetate (module M00579, complete in this genome)
1) Acetyl-CoA <=> Acetyl phosphate. Acetyl-CoA + Orthophosphate <=> CoA + Acetyl phosphate (R00230, EC 2.3.1.8). Catalysed by phosphate acetyltransferase: pta (V1497_17970); putative phosphotransacetylase: pduL (V1497_05660).
2) Acetyl phosphate <=> Acetate. ATP + Acetate <=> ADP + Acetyl phosphate (R00315, EC 2.7.2.1). Catalysed by acetate kinase: V1497_13995.

Reductive pentose phosphate cycle (Calvin cycle) (module M00165, partly present)
1) CO2 + D-Ribulose 1,5-bisphosphate <=> 3-Phospho-D-glycerate. Reaction R00024.
2) 3-Phospho-D-glycerate <=> 3-Phospho-D-glyceroyl phosphate. Reaction R01512.
3) 3-Phospho-D-glyceroyl phosphate <=> D-Glyceraldehyde 3-phosphate. D-Glyceraldehyde 3-phosphate + Orthophosphate + NAD+ <=> 3-Phospho-D-glyceroyl phosphate + NADH + H+ (R01061, EC 1.2.1.12). Catalysed by glyceraldehyde 3-phosphate dehydrogenase (phosphorylating): gap (V1497_16240).
4) D-Glyceraldehyde 3-phosphate <=> Glycerone phosphate (R01015, EC 5.3.1.1). Catalysed by triosephosphate isomerase (TIM): tpiA (V1497_16230).
5) D-Glyceraldehyde 3-phosphate + Glycerone phosphate <=> D-Fructose 1,6-bisphosphate. D-Fructose 1,6-bisphosphate <=> Glycerone phosphate + D-Glyceraldehyde 3-phosphate (R01068, EC 4.1.2.13). Catalysed by fructose-bisphosphate aldolase, class II: fba (V1497_17810).
6) D-Fructose 1,6-bisphosphate <=> D-Fructose 6-phosphate. D-Fructose 1,6-bisphosphate + H2O <=> D-Fructose 6-phosphate + Orthophosphate (R00762, EC 3.1.3.11). Catalysed by fructose-1,6-bisphosphatase II: glpX (V1497_15305), glpX (V1497_17795).
7) D-Fructose 6-phosphate + D-Glyceraldehyde 3-phosphate <=> D-Erythrose 4-phosphate + D-Xylulose 5-phosphate. Reaction R01067 (tkt), as in step 1 of module M00007.
8) D-Erythrose 4-phosphate + Glycerone phosphate <=> Sedoheptulose 1,7-bisphosphate. Sedoheptulose 1,7-bisphosphate <=> Glycerone phosphate + D-Erythrose 4-phosphate (R01829, EC 4.1.2.13). Catalysed by fructose-bisphosphate aldolase, class II: fba.
9) From the product of step 7: D-Erythrose 4-phosphate + D-Fructose 6-phosphate <=> Sedoheptulose 7-phosphate + D-Glyceraldehyde 3-phosphate. Reaction R08575 (fsa), as in step 2 of module M00007.
10) From the product of step 8: Sedoheptulose 1,7-bisphosphate <=> Sedoheptulose 7-phosphate. Reaction R01845.
11) Sedoheptulose 7-phosphate + D-Glyceraldehyde 3-phosphate <=> D-Ribose 5-phosphate + D-Xylulose 5-phosphate. Reaction R01641 (tkt), as in step 3 of module M00007.
12) D-Ribose 5-phosphate <=> D-Ribulose 5-phosphate. Reaction R01056 (rpiB), as in step 5 of module M00007.
13) From the product of step 11: D-Xylulose 5-phosphate <=> D-Ribulose 5-phosphate. Reaction R01529 (rpe), as in step 4 of module M00007.
14) D-Ribulose 5-phosphate <=> D-Ribulose 1,5-bisphosphate. Reaction R01523.

Pentose phosphate pathway (Pentose phosphate cycle) (module M00004, partly present)
1) beta-D-Glucose 6-phosphate <=> D-Glucono-1,5-lactone 6-phosphate. Reaction R02736 or R10907.
2) D-Glucono-1,5-lactone 6-phosphate <=> 6-Phospho-D-gluconate. Reaction R02035.
3) 6-Phospho-D-gluconate <=> D-Ribulose 5-phosphate. Reaction R01528 or R10221.
4) D-Ribulose 5-phosphate <=> D-Xylulose 5-phosphate. Reaction R01529 (rpe), as in step 4 of module M00007.
5) From the product of step 3: D-Ribulose 5-phosphate <=> D-Ribose 5-phosphate. Reaction R01056 (rpiB), as in step 5 of module M00007.
6) D-Ribose 5-phosphate + D-Xylulose 5-phosphate <=> Sedoheptulose 7-phosphate + D-Glyceraldehyde 3-phosphate. Reaction R01641 (tkt), as in step 3 of module M00007.
7) Sedoheptulose 7-phosphate + D-Glyceraldehyde 3-phosphate <=> D-Erythrose 4-phosphate + D-Fructose 6-phosphate. Reaction R08575 (fsa), as in step 2 of module M00007.
8) D-Erythrose 4-phosphate + D-Xylulose 5-phosphate <=> D-Fructose 6-phosphate + D-Glyceraldehyde 3-phosphate. Reaction R01067 (tkt), as in step 1 of module M00007.
9) D-Fructose 6-phosphate <=> alpha-D-Glucose 6-phosphate. alpha-D-Glucose 6-phosphate <=> D-Fructose 6-phosphate (R13199, EC 5.3.1.9). Catalysed by glucose-6-phosphate isomerase: V1497_15090.
10) alpha-D-Glucose 6-phosphate <=> beta-D-Glucose 6-phosphate (R02739, EC 5.3.1.9). Catalysed by glucose-6-phosphate isomerase: V1497_15090.

Further reactions
Acetyl-CoA <=> Malonyl-CoA. ATP + Acetyl-CoA + HCO3- <=> ADP + Orthophosphate + Malonyl-CoA (R00742, EC 6.4.1.2). Catalysed by acetyl-CoA carboxylase carboxyl transferase subunit beta: accD (V1497_13905); acetyl-CoA carboxylase biotin carboxyl carrier protein: accB (V1497_11750).
(R)-Methylmalonyl-CoA <=> Succinyl-CoA (R00833, EC 5.4.99.2). Catalysed by methylmalonyl-CoA mutase, C-terminal domain: mce (V1497_11545).
Succinate <=> Fumarate. Quinone + Succinate <=> Hydroquinone + Fumarate (R02164, EC 1.3.5.1). Catalysed by succinate dehydrogenase flavoprotein subunit: sdhA (V1497_13605); succinate dehydrogenase iron-sulfur subunit: sdhB (V1497_13600).
Acetoacetyl-CoA <=> Acetyl-CoA. 2 Acetyl-CoA <=> CoA + Acetoacetyl-CoA (R00238, EC 2.3.1.9). Catalysed by acetyl-CoA C-acetyltransferase: V1497_11315.
Pyruvate <=> Oxaloacetate. ATP + Pyruvate + HCO3- <=> ADP + Orthophosphate + Oxaloacetate (R00344, EC 6.4.1.1). Catalysed by pyruvate carboxylase: pyc (V1497_07570).
Oxaloacetate <=> (S)-Malate. (S)-Malate + NAD+ <=> Oxaloacetate + NADH + H+ (R00342, EC 1.1.1.37). Catalysed by malate dehydrogenase: mdh (V1497_05680), mdh (V1497_13860).
Succinate <=> Succinyl-CoA. ATP + Succinate + CoA <=> ADP + Orthophosphate + Succinyl-CoA (R00405, EC 6.2.1.5). Catalysed by succinyl-CoA synthetase alpha subunit: sucD (V1497_08210); succinyl-CoA synthetase beta subunit: sucC (V1497_08205).
2-Oxoglutarate <=> Isocitrate. Isocitrate + NADP+ <=> 2-Oxoglutarate + CO2 + NADPH + H+ (R00267, EC 1.1.1.42). Catalysed by isocitrate dehydrogenase: icd (V1497_13865).
Isocitrate <=> cis-Aconitate. Isocitrate <=> cis-Aconitate + H2O (R01900, EC 4.2.1.3). Catalysed by aconitate hydratase A / 2-methylisocitrate dehydratase: acnA (V1497_09010).
cis-Aconitate <=> Citrate. Citrate <=> cis-Aconitate + H2O (R01325, EC 4.2.1.3). Catalysed by aconitate hydratase A / 2-methylisocitrate dehydratase: acnA.
Oxaloacetate + Acetyl-CoA <=> Citrate. Citrate + CoA <=> Acetyl-CoA + H2O + Oxaloacetate (R00351, EC 2.3.3.5). Catalysed by 2-methylcitrate synthase: citZ (V1497_13870).
Isocitrate <=> Oxalosuccinate. Isocitrate + NADP+ <=> Oxalosuccinate + NADPH + H+ (R01899, EC 1.1.1.42). Catalysed by isocitrate dehydrogenase: icd.
Oxalosuccinate <=> 2-Oxoglutarate. Oxalosuccinate <=> 2-Oxoglutarate + CO2 (R00268, EC 1.1.1.42). Catalysed by isocitrate dehydrogenase: icd.
2-Oxoglutarate <=> L-Glutamate. L-Glutamate + NADP+ + H2O <=> 2-Oxoglutarate + Ammonia + NADPH + H+ (R00248, EC 1.4.1.13). Catalysed by glutamate synthase (NADPH) large chain: gltB (V1497_09605); glutamate synthase (NADPH) small chain: V1497_09610.
Glycine <=> L-Serine. 5,10-Methylenetetrahydrofolate + Glycine + H2O <=> Tetrahydrofolate + L-Serine (R00945, EC 2.1.2.1). Catalysed by glycine hydroxymethyltransferase: glyA (V1497_17710).
2-Phospho-D-glycerate <=> Phosphoenolpyruvate. 2-Phospho-D-glycerate <=> Phosphoenolpyruvate + H2O (R00658, EC 4.2.1.11). Catalysed by enolase 1/2/3: eno (V1497_16220).
Phenylacetic acid <=> Phenylacetyl-CoA. ATP + Phenylacetic acid + CoA <=> AMP + Diphosphate + Phenylacetyl-CoA (R02539, EC 6.2.1.30). Catalysed by phenylacetate-CoA ligase: paaK (V1497_03810).
Phenylacetyl-CoA <=> 2-(1,2-Epoxy-1,2-dihydrophenyl)acetyl-CoA. Phenylacetyl-CoA + Oxygen + NADPH + H+ <=> 2-(1,2-Epoxy-1,2-dihydrophenyl)acetyl-CoA + H2O + NADP+ (R09838, EC 1.14.13.149). Catalysed by ring-1,2-phenylacetyl-CoA epoxidase subunit PaaA: paaA (V1497_03815); ring-1,2-phenylacetyl-CoA epoxidase subunit PaaB: paaB (V1497_03820); ring-1,2-phenylacetyl-CoA epoxidase subunit PaaC: paaC (V1497_03825); ring-1,2-phenylacetyl-CoA epoxidase subunit PaaD: paaD (V1497_03830).
Acetate <=> Acetyl-CoA. ATP + Acetate + CoA <=> AMP + Diphosphate + Acetyl-CoA (R00235, EC 6.2.1.1). Catalysed by acetyl-CoA synthetase: mbcS (V1497_14040), acsA (V1497_14115).
10-Formyltetrahydrofolate <=> 5,10-Methenyltetrahydrofolate. 5,10-Methenyltetrahydrofolate + H2O <=> 10-Formyltetrahydrofolate + H+ (R01655, EC 3.5.4.9). Catalysed by methylenetetrahydrofolate dehydrogenase (NADP+) / methenyltetrahydrofolate cyclohydrolase: folD (V1497_11730).
5,10-Methenyltetrahydrofolate <=> 5,10-Methylenetetrahydrofolate. 5,10-Methylenetetrahydrofolate + NADP+ <=> 5,10-Methenyltetrahydrofolate + NADPH (R01220, EC 1.5.1.5). Catalysed by methylenetetrahydrofolate dehydrogenase (NADP+) / methenyltetrahydrofolate cyclohydrolase: folD.
(2R)-3-Sulfolactate <=> 3-Sulfopyruvate. (2R)-3-Sulfolactate + NAD+ <=> 3-Sulfopyruvate + NADH + H+ (R07136, EC 1.1.1.37). Catalysed by malate dehydrogenase: mdh.
L-Aspartate <=> 4-Phospho-L-aspartate. ATP + L-Aspartate <=> ADP + 4-Phospho-L-aspartate (R00480, EC 2.7.2.4). Catalysed by aspartate kinase: dapG (V1497_08560).
4-Phospho-L-aspartate <=> L-Aspartate 4-semialdehyde. L-Aspartate 4-semialdehyde + Orthophosphate + NADP+ <=> 4-Phospho-L-aspartate + NADPH + H+ (R02291, EC 1.2.1.11). Catalysed by aspartate-semialdehyde dehydrogenase: asd (V1497_08555).
2-Hydroxy-5-carboxymethylmuconate semialdehyde <=> 5-Carboxymethyl-2-hydroxymuconate. 2-Hydroxy-5-carboxymethylmuconate semialdehyde + NAD+ + H2O <=> 5-Carboxymethyl-2-hydroxymuconate + NADH + H+ (R04418, EC 1.2.1.60). Catalysed by 5-carboxymethyl-2-hydroxymuconic-semialdehyde dehydrogenase: hpaE (V1497_06485).
D-Fructose 6-phosphate <=> D-Fructose 1,6-bisphosphate. ATP + D-Fructose 6-phosphate <=> ADP + D-Fructose 1,6-bisphosphate (R00756, EC 2.7.1.11). Catalysed by 6-phosphofructokinase 1: pfkA (V1497_13895).
Oxaloacetate <=> Phosphoenolpyruvate. ATP + Oxaloacetate <=> ADP + Phosphoenolpyruvate + CO2 (R00341, EC 4.1.1.49). Catalysed by phosphoenolpyruvate carboxykinase (ATP): pckA (V1497_14500).
Sulfate <=> Adenylyl sulfate. ATP + Sulfate <=> Diphosphate + Adenylyl sulfate (R00529, EC 2.7.7.4). Catalysed by sulfate adenylyltransferase: sat (V1497_07200).
Adenylyl sulfate <=> 3'-Phosphoadenylyl sulfate. ATP + Adenylyl sulfate <=> ADP + 3'-Phosphoadenylyl sulfate (R00509, EC 2.7.1.25). Catalysed by adenylylsulfate kinase: cysC (V1497_07210).
(Z)-But-2-ene-1,2,3-tricarboxylate <=> (2S,3R)-3-Hydroxybutane-1,2,3-tricarboxylate. (2S,3R)-3-Hydroxybutane-1,2,3-tricarboxylate <=> (Z)-But-2-ene-1,2,3-tricarboxylate + H2O (R04425, EC 4.2.1.99). Catalysed by aconitate hydratase A / 2-methylisocitrate dehydratase: acnA.
Acetaldehyde <=> Acetate. Acetaldehyde + NAD+ + H2O <=> Acetate + NADH + H+ (R00710, EC 1.2.1.3). Catalysed by aldehyde dehydrogenase (NAD+): V1497_15625.
(S)-Malate <=> Glyoxylate. (S)-Malate + CoA <=> Acetyl-CoA + H2O + Glyoxylate (R00472, EC 2.3.3.9). Catalysed by malate synthase: aceB (V1497_18420).
Pyruvate <=> Phosphoenolpyruvate. ATP + Pyruvate <=> ADP + Phosphoenolpyruvate (R00200, EC 2.7.1.40). Catalysed by pyruvate kinase: pyk (V1497_13890).
Pyruvate <=> Acetyl-CoA. Pyruvate + CoA + NAD+ <=> Acetyl-CoA + CO2 + NADH + H+ (R00209, EC 1.2.1.104). Catalysed by pyruvate dehydrogenase E1 component subunit alpha: pdhA (V1497_03905), pdhA (V1497_07425); pyruvate dehydrogenase E1 component subunit beta: V1497_03910; dihydrolipoyl dehydrogenase: lpdA (V1497_03920), lpdA (V1497_07440), lpdA (V1497_11645).
L-Glutamate <=> L-Glutamine. 2 L-Glutamate + NADP+ <=> L-Glutamine + 2-Oxoglutarate + NADPH + H+ (R00114, EC 1.4.1.13). Catalysed by glutamate synthase (NADPH) large chain: gltB; glutamate synthase (NADPH) small chain: V1497_09610.
2-Oxoglutarate <=> Succinyl-CoA. 2-Oxoglutarate + CoA + NAD+ <=> Succinyl-CoA + CO2 + NADH + H+ (R08549, EC 1.2.1.105). Catalysed by dihydrolipoyl dehydrogenase: lpdA; 2-oxoglutarate dehydrogenase E2 component (dihydrolipoamide succinyltransferase): odhB (V1497_10385).
L-Glutamyl-tRNA(Glu) <=> (S)-4-Amino-5-oxopentanoate. L-Glutamyl-tRNA(Glu) + NADPH + H+ <=> (S)-4-Amino-5-oxopentanoate + tRNA(Glu) + NADP+ (R04109, EC 1.2.1.70). Catalysed by glutamyl-tRNA reductase: hemA (V1497_13470).
5-Aminolevulinate <=> Porphobilinogen. 2 5-Aminolevulinate <=> Porphobilinogen + 2 H2O (R00036, EC 4.2.1.24). Catalysed by porphobilinogen synthase: hemB (V1497_13450).
Porphobilinogen <=> Hydroxymethylbilane. 4 Porphobilinogen + H2O <=> Hydroxymethylbilane + 4 Ammonia (R00084, EC 2.5.1.61). Catalysed by hydroxymethylbilane synthase: hemC (V1497_13460).
Isocitrate <=> Glyoxylate. Isocitrate <=> Succinate + Glyoxylate (R00479, EC 4.1.3.1). Catalysed by isocitrate/methylisocitrate lyase: aceA (V1497_18415).
3-Phospho-D-glycerate <=> 3-Phosphonooxypyruvate. 3-Phospho-D-glycerate + NAD+ <=> 3-Phosphonooxypyruvate + NADH + H+ (R01513, EC 1.1.1.95). Catalysed by D-3-phosphoglycerate dehydrogenase / 2-oxoglutarate reductase: serA (V1497_11030).
Glycerone phosphate <=> Methylglyoxal. Glycerone phosphate <=> Methylglyoxal + Orthophosphate (R01016, EC 4.2.3.3). Catalysed by methylglyoxal synthase: mgsA (V1497_10735).
D-Lysine <=> 6-Amino-2-oxohexanoate. D-Lysine + 2-Oxo acid <=> 6-Amino-2-oxohexanoate + D-Amino acid (R02851, EC 2.6.1.21). Catalysed by D-alanine transaminase: dat (V1497_09065).
L-Serine <=> O-Acetyl-L-serine. L-Serine + Acetyl-CoA <=> O-Acetyl-L-serine + CoA (R00586, EC 2.3.1.30). Catalysed by serine O-acetyltransferase: epsC (V1497_00655).
Hydrogen sulfide + O-Acetyl-L-serine <=> Acetate + L-Cysteine. O-Acetyl-L-serine + Hydrogen sulfide <=> L-Cysteine + Acetate (R00897, EC 2.5.1.47). Catalysed by cysteine synthase: cysK (V1497_00465), cysK (V1497_14355).
L-Serine <=> 5,10-Methylenetetrahydromethanopterin. L-Serine + 5,6,7,8-Tetrahydromethanopterin <=> 5,10-Methylenetetrahydromethanopterin + Glycine + H2O (R09099, EC 2.1.2.1). Catalysed by glycine hydroxymethyltransferase: glyA.
2-Phospho-D-glycerate <=> 3-Phospho-D-glycerate (R01518, EC 5.4.2.12). Catalysed by 2,3-bisphosphoglycerate-independent phosphoglycerate mutase: gpmI (V1497_16225).
alpha-D-Glucose 6-phosphate <=> beta-D-Fructose 6-phosphate (R02740, EC 5.3.1.9). Catalysed by glucose-6-phosphate isomerase: V1497_15090.
L-Aspartate 4-semialdehyde <=> (2S,4S)-4-Hydroxy-2,3,4,5-tetrahydrodipicolinate. L-Aspartate 4-semialdehyde + Pyruvate <=> (2S,4S)-4-Hydroxy-2,3,4,5-tetrahydrodipicolinate + H2O (R10147, EC 4.3.3.7). Catalysed by 4-hydroxy-tetrahydrodipicolinate synthase: hpaI (V1497_06475), dapA (V1497_08565).
Ammonia <=> L-Glutamine. ATP + L-Glutamate + Ammonia <=> ADP + Orthophosphate + L-Glutamine (R00253, EC 6.3.1.2). Catalysed by glutamine synthetase: glnA (V1497_08790).
D-Glucose 1-phosphate <=> UDP-glucose. UTP + D-Glucose 1-phosphate <=> Diphosphate + UDP-glucose (R00289, EC 2.7.7.9). Catalysed by UTP--glucose-1-phosphate uridylyltransferase: galU (V1497_09215), galU (V1497_17135).
D-Fructose 1-phosphate <=> Glycerone phosphate. D-Fructose 1-phosphate <=> Glycerone phosphate + D-Glyceraldehyde (R02568, EC 4.1.2.13). Catalysed by fructose-bisphosphate aldolase, class II: fba.
L-Threonine <=> Glycine. L-Threonine <=> Glycine + Acetaldehyde (R00751, EC 4.1.2.48). Catalysed by threonine aldolase: ltaE (V1497_09445).
L-Homoserine <=> O-Succinyl-L-homoserine. Succinyl-CoA + L-Homoserine <=> CoA + O-Succinyl-L-homoserine (R01777, EC 2.3.1.46). Catalysed by homoserine O-acetyltransferase/O-succinyltransferase: metX (V1497_06050).
4-Hydroxyphenylacetate <=> 3,4-Dihydroxyphenylacetate. 4-Hydroxyphenylacetate + Oxygen + NADH + H+ <=> 3,4-Dihydroxyphenylacetate + NAD+ + H2O (R02698, EC 1.14.14.9). Catalysed by 4-hydroxyphenylacetate 3-monooxygenase: hpaB (V1497_04345), hpaB (V1497_06490).
N-Succinyl-LL-2,6-diaminoheptanedioate <=> LL-2,6-Diaminoheptanedioate. N-Succinyl-LL-2,6-diaminoheptanedioate + H2O <=> Succinate + LL-2,6-Diaminoheptanedioate (R02734, EC 3.5.1.18). Catalysed by succinyl-diaminopimelate desuccinylase: pepV (V1497_14375).
LL-2,6-Diaminoheptanedioate <=> meso-2,6-Diaminoheptanedioate (R02735, EC 5.1.1.7). Catalysed by diaminopimelate epimerase: dapF (V1497_15230).
meso-2,6-Diaminoheptanedioate <=> L-Lysine. meso-2,6-Diaminoheptanedioate <=> L-Lysine + CO2 (R00451, EC 4.1.1.20). Catalysed by diaminopimelate decarboxylase: lysA (V1497_11170).
D-Allose 6-phosphate <=> D-Allulose 6-phosphate (R09030, EC 5.3.1.6). Catalysed by ribose 5-phosphate isomerase B: rpiB.
O-Phospho-L-serine <=> 3-Phosphonooxypyruvate. O-Phospho-L-serine + 2-Oxoglutarate <=> 3-Phosphonooxypyruvate + L-Glutamate (R04173, EC 2.6.1.52). Catalysed by phosphoserine aminotransferase: serC (V1497_03550).
2,3,4,5-Tetrahydrodipicolinate <=> (2S,4S)-4-Hydroxy-2,3,4,5-tetrahydrodipicolinate. 2,3,4,5-Tetrahydrodipicolinate + NAD+ + H2O <=> (2S,4S)-4-Hydroxy-2,3,4,5-tetrahydrodipicolinate + NADH + H+ (R04198, EC 1.17.1.8). Catalysed by 4-hydroxy-tetrahydrodipicolinate reductase: dapB (V1497_10740).
2,3,4,5-Tetrahydrodipicolinate <=> (2S,4S)-4-Hydroxy-2,3,4,5-tetrahydrodipicolinate. 2,3,4,5-Tetrahydrodipicolinate + NADP+ + H2O <=> (2S,4S)-4-Hydroxy-2,3,4,5-tetrahydrodipicolinate + NADPH + H+ (R04199, EC 1.17.1.8). Catalysed by 4-hydroxy-tetrahydrodipicolinate reductase: dapB.
Chloroacetaldehyde <=> Chloroacetic acid. Chloroacetaldehyde + NAD+ + H2O <=> Chloroacetic acid + NADH + H+ (R05286, EC 1.2.1.3). Catalysed by aldehyde dehydrogenase (NAD+): V1497_15625.
Chloroacetic acid <=> Glycolate. Chloroacetic acid + H2O <=> Glycolate + Hydrochloric acid (R05287, EC 3.8.1.2). Catalysed by 2-haloacid dehalogenase: V1497_11360.
trans-3-Chloroallyl aldehyde <=> trans-3-Chloroacrylic acid. trans-3-Chloroallyl aldehyde + H2O <=> trans-3-Chloroacrylic acid + 2 H+ (R05237, EC 1.2.1.3). Catalysed by aldehyde dehydrogenase (NAD+): V1497_15625.
cis-3-Chloroallyl aldehyde <=> cis-3-Chloroacrylic acid. cis-3-Chloroallyl aldehyde + H2O <=> cis-3-Chloroacrylic acid + 2 H+ (R05238, EC 1.2.1.3). Catalysed by aldehyde dehydrogenase (NAD+): V1497_15625.
3-Hydroxy-5-oxohexanoate <=> 3-Hydroxy-5-oxohexanoyl-CoA. 3-Hydroxy-5-oxohexanoate + Acetyl-CoA <=> 3-Hydroxy-5-oxohexanoyl-CoA + Acetate (R07832, EC 2.8.3.8). Catalysed by acetate CoA/acetoacetate CoA-transferase beta subunit: V1497_09160.

Modules complete in this genome
Pentose phosphate pathway, non-oxidative phase, fructose-6P => ribose-5P (M00007)
Phosphate acetyltransferase-acetate kinase pathway, acetyl-CoA => acetate (M00579)
